AGORA2 Proteus mirabilis PR03: Starch and sucrose metabolism
Organism: Proteus mirabilis PR03
6 reactions and 7 genes.
Reactions are grouped by the subsystem they have in other AGORA2 strains.

reaction | equation | compartment | EC | gene rule | PMID
beta-glucoside kinase, cellobiose kinase | ATP + cellobiose → 6-Phospho-beta-D-glucosyl-(1,4)-D-glucose + ADP + H+ | cytoplasm | - | G420_RS0106560 | -
beta-fructofuranosidase | H2O + Sucrose 6-phosphate → D-Fructose + D-Glucose 6-phosphate | cytoplasm | 3.2.1.26 | G420_RS0110290 | -
trehalose 6-phosphate:phosphate b-D-glucosyltransferase | phosphate + alpha,alpha-Trehalose 6-phosphate ⇌ D-Glucose 1-phosphate + D-Glucose 6-phosphate | cytoplasm | 2.4.1.216 | G420_RS0106125 | -
3 phospho D glyceroyl phosphate alpha D glucose 1 phosphate 6 phosphotransferase | 3-Phospho-D-glyceroyl phosphate + D-Glucose 1-phosphate ⇌ 3-Phospho-D-glycerate + Alpha-D-Glucose 1,6-bisphosphate | cytoplasm | - | G420_RS0101145 | -
Sucrose:sucrose 1F-beta-D-fructosyltransferase | 2 Sucrose ⇌ 1F-beta-D-Fructosylsucrose + D-glucose | cytoplasm | - | WP_004244666.1 or G420_RS0107085 | -
UDPglucose Pyrophosphohydrolase | H2O + UDPglucose → D-Glucose 1-phosphate + 2 H+ + UMP | cytoplasm | 3.6.1.45, 3.6.1.8, 3.6.1.9 | G420_RS0113395 | -